One subsystem of Path2Models BMID000000142123, a genome-scale metabolic model of Chlamydia trachomatis serovar D (strain D-LC): 5 reactions and 6 genes.
The model assigns no subsystems; reactions are grouped by the KEGG pathway of their KEGG reaction, so a group may be only a fragment of its pathway. Arrows are two-way because the pipeline did not curate directions.

- ATP + L-aspartate(1-) <=> 4-phosphonato-L-aspartic acid(2-) + ADP in the intracellular. ATP:L-aspartate 4-phosphotransferase (EC 2.7.2.4), encoded by CTDLC_0362 or MetaCyc_GJU4_383_MONOMER or MetaCyc_GJU4_713_MONOMER.
- H(+) + 4-phosphonato-L-aspartic acid(2-) + NADPH <=> L-aspartate 4-semialdehyde + NADP(+) + phosphate in the intracellular. L-Aspartate-4-semialdehyde:NADP+ oxidoreductase (phosphorylating) (EC 1.2.1.11), encoded by CTDLC_0363 or MetaCyc_GJU4_384_MONOMER.
- H(+) + L-aspartate 4-semialdehyde + NADPH <=> L-homoserine zwitterion + NADP(+) in the intracellular. L-homoserine:NADP+ oxidoreductase (EC 1.1.1.3), encoded by MetaCyc_GJU4_383_MONOMER.
- L-methionine zwitterion + (6S)-5,6,7,8-tetrahydrofolate <=> homocysteine zwitterion + 5-methyltetrahydrofolate(2-) in the intracellular. 5-Methyltetrahydrofolate:L-homocysteine S-methyltransferase (EC 2.1.1.13, 2.1.1.14), no gene assigned.
- 2-oxoglutarate + L-cysteate(1-) <=> 3-sulfonatopyruvate(2-) + L-glutamate in the intracellular. L-cysteate:2-oxoglutarate aminotransferase (EC 2.6.1.1), encoded by MetaCyc_GJU4_672_MONOMER.

Subsystem: Cysteine and methionine metabolism